Glutamate metabolism in Veillonella atypica ACS 049 V Sch6
Subsystem of AGORA2 Veillonella atypica ACS 049 V Sch6, a genome-scale metabolic model of Veillonella atypica ACS 049 V Sch6, version 2.01. It holds 10 reactions and 16 genes.

- 2-Oxoglutarate + D-alanine <-> D-Glutamate + Pyruvate in the cytosol. D-alanine transaminase (EC 2.6.1.21), encoded by g.3463.peg.1659.
- D-Glutamate <-> L-glutamate in the cytosol. glutamate racemase (EC 5.1.1.3), encoded by 866776.4.968.peg.
- 2-Oxoglutarate + L-alanine <-> L-glutamate + Pyruvate in the cytosol. L-Alanine Transaminase (EC 2.6.1.2), encoded by 866776.4.567.peg.
- ATP + L-glutamate + Ammonium -> ADP + L-glutamine + proton + hydrogenphosphate in the cytosol. Glutamine Synthetase (EC 6.3.1.2), encoded by 866776.4.1670_20.peg.
- 2 L-glutamate + Nicotinamide adenine dinucleotide phosphate <-> 2-Oxoglutarate + L-glutamine + proton + Nicotinamide adenine dinucleotide phosphate - reduced in the cytosol. L-Glutamate:NADP+ oxidoreductase (transaminating) (EC 1.4.1.13), encoded by (g.3463.peg.1452 or g.3463.peg.401) and g.3463.peg.280.
- L-glutamate + Water + Nicotinamide adenine dinucleotide phosphate <-> 2-Oxoglutarate + proton + Nicotinamide adenine dinucleotide phosphate - reduced + Ammonium in the cytosol. glutamate dehydrogenase (NADP) (EC 1.4.1.4), encoded by 866776.4.914_2.peg.
- 2-Oxoglutarate + L-glutamine + proton + Nicotinamide adenine dinucleotide - reduced -> 2 L-glutamate + Nicotinamide adenine dinucleotide in the cytosol. glutamate synthase (NADH2) (EC 1.4.1.13), encoded by 866776.4.1_1.peg or 866776.4.1313_2.peg or 866776.4.980_1.peg.
- L-glutamate + proton -> 4-Aminobutanoate + Carbon dioxide in the cytosol. Glutamate Decarboxylase (EC 4.1.1.15), encoded by g.3463.peg.719.
- L-glutamate + Water + Nicotinamide adenine dinucleotide -> 2-Oxoglutarate + proton + Nicotinamide adenine dinucleotide - reduced + Ammonium in the cytosol. glutamate dehydrogenase (NAD) (EC 1.4.1.4), encoded by 866776.4.914_6.peg.
- 2-Oxoglutarate + L-glutamine + proton + Nicotinamide adenine dinucleotide phosphate - reduced -> 2 L-glutamate + Nicotinamide adenine dinucleotide phosphate in the cytosol. glutamate synthase (NADPH) (EC 1.4.1.13), encoded by 866776.4.peg.1 or 866776.4.peg.1313 or 866776.4.peg.980.